One subsystem of AGORA2 Escherichia coli 2850400, a genome-scale metabolic model of Escherichia coli 2850400, version 2.01: 38 reactions and 66 genes.

1. 6-phospho-beta-glucosidase, EC 3.2.1.86
   H2O + Salicin 6-phosphate => 2-(Hydroxymethyl)phenol + D-Glucose 6-phosphate  (cytosol)
   Genes: WP_001715336.1 or WP_000012618.1 or EC2850400_RS15580 or EC2850400_RS03930 or WP_001344773.1 or WP_000110316.1 or EC2850400_RS08760
   MetaNetX MNXR68225

2. alpha-D-Glucose 6-phosphate ketol-isomerase, EC 5.3.1.9
   D-Glucose 6-phosphate <=> beta-D-glucose 6-phosphate  (cytosol)
   Genes: EC2850400_RS02740 or WP_000790009.1
   MetaNetX MNXR69084

3. beta-D-Glucose 6-phosphate ketol-isomerase, EC 5.3.1.9
   beta-D-glucose 6-phosphate <=> D-Fructose 6-phosphate  (cytosol)
   Genes: EC2850400_RS02740 or WP_000790009.1
   MetaNetX MNXR82946

4. Phosphofructokinase, EC 2.7.1.11
   ATP + D-Fructose 6-phosphate => ADP + D-Fructose 1,6-bisphosphate + H+  (cytosol)
   Genes: 1116018.3.1987_23.peg or 1116018.3.4070_22.peg
   MetaNetX MNXR102507

5. Fructose-Bisphosphate Aldolase, EC 4.1.2.13
   D-Fructose 1,6-bisphosphate <=> Dihydroxyacetone phosphate + Glyceraldehyde 3-phosphate  (cytosol)
   Genes: 1116018.3.2392_4.peg or 1116018.3.3198_5.peg or 1116018.3.3868_5.peg
   Rhea 14732; KEGG R01068; MetaNetX MNXR99459

6. Triose-Phosphate Isomerase, EC 5.3.1.1
   Dihydroxyacetone phosphate <=> Glyceraldehyde 3-phosphate  (cytosol)
   Genes: 1116018.3.4073_45.peg
   KEGG R01015; MetaNetX MNXR104918

7. Glyceraldehyde-3-Phosphate Dehydrogenase, EC 1.2.1.12, 1.2.1.59
   Glyceraldehyde 3-phosphate + NAD+ + phosphate <=> 3-Phospho-D-glyceroyl phosphate + H+ + NADH  (cytosol)
   Genes: 1116018.3.1558_11.peg
   Rhea 10303; KEGG R01061; MetaNetX MNXR100040

8. Acylphosphatase, EC 3.6.1.7
   3-Phospho-D-glyceroyl phosphate + H2O => 3-Phospho-D-glycerate + H+ + phosphate  (cytosol)
   Genes: EC2850400_RS18350
   KEGG R01515; MetaNetX MNXR95410

9. Phosphoglycerate Kinase, EC 2.7.2.3
   3-Phospho-D-glycerate + ATP <=> 3-Phospho-D-glyceroyl phosphate + ADP  (cytosol)
   Genes: 1116018.3.3199_30.peg
   Rhea 14804; KEGG R01512; MetaNetX MNXR102538

10. Diphosphoglyceromutase, EC 5.4.2.4
   3-Phospho-D-glyceroyl phosphate <=> 2,3-bisphosphonato-D-glycerate(5-) + H+  (cytosol)
   Genes: EC2850400_RS12650
   MetaNetX MNXR97765

11. Phosphoglycerate Mutase, EC 5.4.2.1, 5.4.2.11, 5.4.2.12
   D-Glycerate 2-phosphate <=> 3-Phospho-D-glycerate  (cytosol)
   Genes: 1116018.3.4934_33.peg or 1116018.3.744_33.peg
   Rhea 15904; KEGG R01518; MetaNetX MNXR102547

12. Fructose-Bisphosphatase, EC 3.1.3.11
   D-Fructose 1,6-bisphosphate + H2O => D-Fructose 6-phosphate + phosphate  (cytosol)
   Genes: 1116018.3.3203_10.peg or 1116018.3.4079_10.peg or 1116018.3.4710_8.peg
   MetaNetX MNXR99465

13. Glucose-6-Phosphate Isomerase, EC 5.3.1.9
   D-Glucose 6-phosphate <=> D-Fructose 6-phosphate  (cytosol)
   Genes: 1116018.3.4466_27.peg
   MetaNetX MNXR102535

14. phosphoglucomutase, EC 5.4.2.2
   beta D-Glucose 1-phosphate <=> beta-D-glucose 6-phosphate  (cytosol)
   Genes: (EC2850400_RS16615 or WP_000775799.1) or (EC2850400_RS16615 or WP_000775799.1)
   MetaNetX MNXR6562

15. Phosphoglucomutase, EC 5.4.2.2, 5.4.2.5, 5.4.2.8
   D-Glucose 1-phosphate <=> D-Glucose 6-phosphate  (cytosol)
   Genes: EC2850400_RS20240 or (WP_000775799.1 or EC2850400_RS16615)
   KEGG R08639; MetaNetX MNXR102548

16. Salicin 6 phosphate glucohydrolase, EC 3.2.1.86
   H2O + Salicin 6-phosphate => 2-(Hydroxymethyl)phenol + beta-D-glucose 6-phosphate  (cytosol)
   Genes: EC2850400_RS09775 or (EC2850400_RS08760 or WP_000110316.1 or WP_001344773.1 or EC2850400_RS03930 or EC2850400_RS15580 or WP_001715336.1 or WP_000012618.1) or (WP_001344773.1 or EC2850400_RS08760 or WP_000110316.1 or EC2850400_RS15580 or WP_001715336.1 or WP_000012618.1 or EC2850400_RS03930)
   MetaNetX MNXR54928

17. Arbutin 6-phosphate glucohydrolase, EC 3.2.1.86
   Arbutin 6-phosphate + H2O => D-Glucose 6-phosphate + Hydroquinone  (cytosol)
   Genes: WP_001715336.1 or EC2850400_RS15580 or WP_000012618.1 or EC2850400_RS03930 or EC2850400_RS08760 or WP_000110316.1 or WP_001344773.1
   MetaNetX MNXR80352

18. Arbutin 6-phosphate glucohydrolase, EC 3.2.1.86
   Arbutin 6-phosphate + H2O => beta-D-glucose 6-phosphate + Hydroquinone  (cytosol)
   Genes: EC2850400_RS09775 or (WP_001715336.1 or WP_000012618.1 or EC2850400_RS15580 or EC2850400_RS03930 or WP_000110316.1 or EC2850400_RS08760 or WP_001344773.1) or (WP_001344773.1 or WP_000110316.1 or EC2850400_RS08760 or EC2850400_RS03930 or WP_001715336.1 or EC2850400_RS15580 or WP_000012618.1)
   MetaNetX MNXR79708

19. alpha-D-Hexose 1-phosphate 1,6-phosphomutase
   alpha-D-Hexose 1-phosphate <=> alpha-D-Hexose 6-phosphate  (cytosol)
   Genes: EC2850400_RS16615 or WP_000775799.1

20. alcohol dehydrogenase (ethanol), EC 1.1.1.1, 1.1.1.71
   Ethanol + NAD+ <=> Acetaldehyde + H+ + NADH  (cytosol)
   Genes: (EC2850400_RS16990 or EC2850400_RS15940 or EC2850400_RS21905 or WP_000737340.1 or EC2850400_RS01475 or WP_001349988.1 or EC2850400_RS04990) or (WP_001349988.1 or EC2850400_RS04990 or EC2850400_RS01475 or EC2850400_RS15940 or WP_000737340.1 or EC2850400_RS21905 or EC2850400_RS16990)
   Rhea 25293; KEGG R00754; MetaNetX MNXR95725

21. Aldehyde Dehydrogenase (Acetaldehyde, NAD), EC 1.2.1.3, 1.2.1.5
   Acetaldehyde + H2O + NAD+ => Acetate + 2 H+ + NADH  (cytosol)
   Genes: WP_000153502.1 or WP_000183978.1 or WP_001715227.1 or WP_001075711.1
   Rhea 25297; KEGG R00710; MetaNetX MNXR95749

22. Acetyl Coenzyme A Synthetase, EC 6.2.1.1
   Acetate + ATP + CoA => Acetyl-CoA + AMP + Diphosphate  (cytosol)
   Genes: WP_000078239.1 or EC2850400_RS02515
   Rhea 23179; KEGG R00235; MetaNetX MNXR95413

23. pyruvate dehydrogenase (dihydrolipoamide) reversible, EC 2.3.1.12
   S-Acetyldihydrolipoamide + CoA <=> Acetyl-CoA + dihydrolipoamide  (cytosol)
   Genes: EC2850400_RS22875
   MetaNetX MNXR55828

24. pyruvate dehydrogenase (dihydrolipoamide dehydrogenase), EC 1.8.1.4
   dihydrolipoamide + NAD+ => H+ + lipoamide + NADH  (cytosol)
   Genes: EC2850400_RS22870 or EC2850400_RS22870 or EC2850400_RS22020
   MetaNetX MNXR55548

25. aldehyde dehydrogenase D glyceraldehyde NAD
   D-Glyceraldehyde + H2O + NAD+ => D-glycerate + 2 H+ + NADH  (cytosol)
   Genes: WP_001715227.1 or WP_001075711.1 or WP_000153502.1 or WP_000183978.1

26. 6-phospho-beta-glucosidase, EC 3.2.1.86
   6-Phospho-beta-D-glucosyl-(1,4)-D-glucose + H2O => D-Glucose 6-phosphate + D-glucose  (cytosol)
   Genes: (EC2850400_RS15580 or WP_001715336.1 or WP_000012618.1 or EC2850400_RS03930 or WP_001344773.1 or WP_000110316.1 or EC2850400_RS08760) or (EC2850400_RS03930 or WP_001715336.1 or WP_000012618.1 or EC2850400_RS15580 or WP_000110316.1 or EC2850400_RS08760 or WP_001344773.1)
   MetaNetX MNXR93692

27. aldose 1-epimerase (glucose), reversible, EC 5.1.3.3
   beta D-glucose <=> D-glucose  (cytosol)
   Genes: (WP_001715829.1 or EC2850400_RS19900) or EC2850400_RS19885
   MetaNetX MNXR93728

28. Hexokinase (D-Glucose:ATP), EC 2.7.1.1, 2.7.1.2
   ATP + D-glucose => ADP + D-Glucose 6-phosphate + H+  (cytosol)
   Genes: WP_000170349.1 or EC2850400_RS19625
   Rhea 17828; KEGG R00299; MetaNetX MNXR100612

29. Enolase, EC 4.2.1.11
   D-Glycerate 2-phosphate <=> H2O + Phosphoenolpyruvate  (cytosol)
   Genes: 1116018.3.3023_3.peg
   Rhea 10167; KEGG R00658; MetaNetX MNXR97932

30. Pyruvate Kinase, EC 2.7.1.40
   ADP + H+ + Phosphoenolpyruvate => ATP + Pyruvate  (cytosol)
   Genes: 1116018.3.1939_36.peg or 1116018.3.2128_36.peg
   Rhea 18160; KEGG R00200; MetaNetX MNXR103371

31. L-Lactate Dehydrogenase, EC 1.1.1.27
   L-lactate + NAD+ <=> H+ + NADH + Pyruvate  (cytosol)
   Genes: EC2850400_RS04485 or EC2850400_RS04485
   Rhea 23447; KEGG R00703; MetaNetX MNXR101040

32. phosphoenolpyruvate synthase, EC 2.7.9.2
   ATP + H2O + Pyruvate => AMP + 2 H+ + Phosphoenolpyruvate + phosphate  (cytosol)
   Genes: WP_000069375.1 or EC2850400_RS14420
   MetaNetX MNXR4414

33. fructose-1-phosphate kinase, EC 2.7.1.56
   ATP + D-Fructose 1-phosphate => ADP + D-Fructose 1,6-bisphosphate + H+  (cytosol)
   Genes: ((EC2850400_RS12015 or WP_001715435.1) and unknown gene) or (EC2850400_RS19895 or WP_000053418.1)
   MetaNetX MNXR2301

34. Glucose-1-phosphatase, irreversible
   D-Glucose 1-phosphate + H2O => D-glucose + phosphate  (cytosol)
   Genes: EC2850400_RS18185

35. glucose-1-phosphate adenylyltransferase, EC 2.7.7.27
   ATP + D-Glucose 1-phosphate + H+ => ADP alpha-D-glucoside(2-) + Diphosphate  (cytosol)
   Genes: unknown gene and (WP_000253975.1 or EC2850400_RS05825)
   MetaNetX MNXR33815

36. ATPD-glucose 6-phosphotransferase, EC 2.7.1.1
   ATP + beta D-glucose => ADP + beta-D-glucose 6-phosphate + H+  (cytosol)
   Genes: EC2850400_RS19625 or WP_000170349.1
   MetaNetX MNXR5673

37. 3-Phospho-D-erythronate hydro-lyase
   3-Phospho-D-erythronate <=> H2O + Phosphoenol-4-deoxy-3-tetrulosonate  (cytosol)
   Genes: WP_001255609.1 or EC2850400_RS11595

38. Phosphofructokinase, EC 2.7.1.11
   ATP + D-Tagatose 6-phosphate => ADP + H+ + D-Tagatose 1,6-biphosphate  (cytosol)
   Genes: (unknown gene and (EC2850400_RS12015 or WP_001715435.1)) or EC2850400_RS04650 or (WP_000053418.1 or EC2850400_RS19895)
   MetaNetX MNXR4173

Subsystem: Glycolysis/gluconeogenesis